Cell Envelope Biosynthesis, Cellulose Metabolism in an organism or community that the file does not name
Subsystem of 23973 (SBRG/Pseudomonas_putida_GEMs), a genome-scale metabolic model of an organism or community that the file does not name. It holds 3 reactions and 7 genes.
The model file names no subsystems; reactions are grouped by the subsystem or pathway that their identifiers have in BiGG, VMH, KEGG or MetaCyc, so a group may be only a fragment of its pathway.

1. cellulose synthase UDP forming, EC 2.4.1.12
   H2O [cytosol] + 4 UDPglucose [cytosol] => Cellulose (n=4 repeating units) [compartment p] + 4 H+ [cytosol] + 4 UDP [cytosol]
   Genes: (PP_2635 and bcsB and PP_2638) or 12633_02138 or 12633_02140

2. Endo 1 4 D glucanase cellolose, EC 3.2.1.4
   Cellulose (n=4 repeating units) + H2O => 2 Cellobiose  (compartment p)
   Genes: bcsZ

3. beta glucosidase periplasmic, EC 3.2.1.21
   Cellobiose + H2O => 2 D-Glucose  (compartment p)
   Genes: PP_1403

Genes: PP_1403, bcsZ, PP_2635, bcsB, PP_2638, 12633_02138, 12633_02140